Glycosphingolipid biosynthesis-ganglio series in Homo sapiens
Subsystem of blankName (saracardoso/Metabolic_Models), a genome-scale metabolic model of Homo sapiens. It holds 32 reactions and 24 genes.

reaction | equation | compartment | EC | gene rule | PMID
MAR00815 | LacCer pool + UDP-N-acetyl-D-galactosamine → GA2 + H+ + UDP | cytosol | 2.4.1.92 | B4GALNT1 | -
MAR00816 | GA2 + UDP-galactose → GA1 + H+ + UDP | cytosol | 2.4.1.62 | B3GALT4 | -
MAR00817 | CMP-N-acetylneuraminate + GA1 → CMP + GM1b + H+ | cytosol | 2.4.99.4 | ST3GAL1 or ST3GAL4 or ST3GAL2 | -
MAR00822 | CMP-N-acetylneuraminate + GM1b → CMP + GD1c + H+ | cytosol | 2.4.99.- | ST8SIA5 | - Closed in the default model.
MAR00823 | CMP-N-acetylneuraminate + GM1b → CMP + GD1a + H+ | cytosol | 2.4.99.-, 2.4.99.7 | ST6GALNAC5 or ST6GALNAC4 or ST6GALNAC6 or ST6GALNAC3 | -
MAR00838 | GD1a + H2O → GM1 + N-acetylneuraminate | cytosol | 3.2.1.18 | NEU2 or NEU3 or NEU4 or NEU1 | -
MAR00830 | GM1 + H2O → galactose + GM2 | cytosol | 3.2.1.23 | LCT and GLB1L and GLB1 and TMPPE | -
MAR00828 | GM2 + H2O → GM3 + N-acetylgalactosamine | cytosol | 3.2.1.52 | HEXB or HEXD or HEXA | -
MAR00825 | GM3 + H2O → LacCer pool + N-acetylneuraminate | cytosol | 3.2.1.18 | NEU2 or NEU3 or NEU4 or NEU1 | -
MAR00824 | CMP-N-acetylneuraminate + LacCer pool → CMP + GM3 + H+ | cytosol | 2.4.99.9 | ST3GAL5 | - Closed in the default model.
MAR00827 | GM3 + UDP-N-acetyl-D-galactosamine → GM2 + H+ + UDP | cytosol | 2.4.1.92 | B4GALNT1 | - Closed in the default model.
MAR00829 | GM2 + UDP-galactose → GM1 + H+ + UDP | cytosol | 2.4.1.62 | B3GALT4 | -
MAR00837 | CMP-N-acetylneuraminate + GM1 → CMP + GD1a + H+ | cytosol | 2.4.99.4 | ST3GAL1 or ST3GAL4 or ST3GAL2 | -
MAR00839 | CMP-N-acetylneuraminate + GD1a → CMP + GT1a + H+ | cytosol | 2.4.99.- | ST8SIA5 | - Closed in the default model.
MAR00854 | CMP-N-acetylneuraminate + GT1a → CMP + GQ1b + H+ | cytosol | 2.4.99.8 | ST8SIA1 | - Closed in the default model.
MAR00847 | GQ1b + H2O → GT1b + N-acetylneuraminate | cytosol | 3.2.1.18 | NEU2 or NEU3 or NEU4 or NEU1 | -
MAR00845 | GT1b + H2O → GD1b + N-acetylneuraminate | cytosol | 3.2.1.18 | NEU2 or NEU3 or NEU4 or NEU1 | -
MAR00844 | CMP-N-acetylneuraminate + GD1b → CMP + GT1b + H+ | cytosol | 2.4.99.4 | ST3GAL1 or ST3GAL4 or ST3GAL2 | -
MAR00846 | CMP-N-acetylneuraminate + GT1b → CMP + GQ1b + H+ | cytosol | 2.4.99.- | ST8SIA5 | - Closed in the default model.
MAR00848 | CMP-N-acetylneuraminate + GT1b → CMP + GQ1balpha + H+ | cytosol | 2.4.99.- | ST6GALNAC6 | -
MAR00853 | CMP-N-acetylneuraminate + GD1a → CMP + GT1b + H+ | cytosol | 2.4.99.8 | ST8SIA1 | - Closed in the default model.
MAR00852 | CMP-N-acetylneuraminate + GM1 → CMP + GD1b + H+ | cytosol | 2.4.99.8 | ST8SIA1 | - Closed in the default model.
MAR00850 | GM2 + H2O → GA2 + N-acetylneuraminate | cytosol | 3.2.1.18 | NEU2 or NEU3 or NEU4 or NEU1 | -
MAR00821 | GA2 + H2O → LacCer pool + N-acetylgalactosamine | cytosol | 3.2.1.52 | HEXB or HEXD or HEXA | -
MAR00849 | CMP-N-acetylneuraminate + GA2 → CMP + GM2 + H+ | cytosol | 2.4.99.9 | ST6GALNAC2 or ST3GAL5 | -
MAR00851 | CMP-N-acetylneuraminate + GM2 → CMP + GD2 + H+ | cytosol | 2.4.99.8 | ST8SIA1 | - Closed in the default model.
MAR00843 | GD2 + UDP-galactose → GD1b + H+ + UDP | cytosol | 2.4.1.62 | B3GALT4 | -
MAR00841 | CMP-N-acetylneuraminate + GM3 → CMP + GD3 + H+ | cytosol | 2.4.99.8 | ST8SIA1 | - Closed in the default model.
MAR00842 | GD3 + UDP-N-acetyl-D-galactosamine → GD2 + H+ + UDP | cytosol | 2.4.1.92 | B4GALNT1 | -
MAR00855 | CMP-N-acetylneuraminate + GD3 → CMP + GT3 + H+ | cytosol | 2.4.99.8, 2.4.99.- | ST8SIA5 or ST8SIA1 | - Closed in the default model.
MAR00819 | GA1 + H2O → GA2 + galactose | cytosol | 3.2.1.23 | LCT and GLB1L and GLB1 and TMPPE | - Closed in the default model.
MAR00820 | CMP-N-acetylneuraminate + GA1 → CMP + GM1 + H+ | cytosol | 2.4.99.9 | ST3GAL5 | - Closed in the default model.